515619.6 (emmamglass/PATHGENN): D-Alanine metabolism
Organism: Agathobacter rectalis ATCC 33656
3 reactions and 7 genes.
The model file names no subsystems; reactions are grouped by the subsystem or pathway that their identifiers have in BiGG, VMH, KEGG or MetaCyc, so a group may be only a fragment of its pathway.
Identifiers like rrs:RoseRS_2559 are KEGG genes, often of other species, which seem to stand in for this genome's matching genes.

- L-Alanine ⇌ D-Alanine in the cytosol. ALAR (EC 5.1.1.1), encoded by rrs:RoseRS_2559 or ere:EUBREC_1964.
- D-Alanine + (Ribitol phosphate)n + ATP ⇌ O-D-Alanyl-poly(ribitol phosphate) + PPi + AMP + H+ in the cytosol. D-Alanine:poly(ribitol phosphate) ligase (AMP-forming) (EC 6.1.1.13), encoded by ert:EUR_25080 or csb:CLSA_c43220 or ere:EUBREC_2666.
- ATP + 2 D-Alanine → ADP + Phosphate + H+ + Ala-Ala in the cytosol. ALAALAr (EC 6.3.2.4), encoded by ert:EUR_08380 or ere:EUBREC_2678.